Metabolic pathways - Taylorella equigenitalis 14/56 (part 3 of 5)
KEGG pathway teg01100
Organism: Taylorella equigenitalis 14/56 (Prokaryotes > Bacteria > Betaproteobacteria > Taylorella)
Genes are placed on KEGG's reference pathway by orthology. The organism may not use every step.

Valine/isoleucine biosynthesis, pyruvate => valine / 2-oxobutanoate => isoleucine (module M00019, partly present):
6. New starting compound: 2-Oxobutanoate <=> (S)-2-Aceto-2-hydroxybutanoate. Pyruvate + 2-Oxobutanoate <=> (S)-2-Aceto-2-hydroxybutanoate + CO2 (R08648, EC 2.2.1.6). Catalysed by acetolactate synthase I/II/III large subunit: ilvI; acetolactate synthase I/III small subunit: ilvH.
7. (S)-2-Aceto-2-hydroxybutanoate <=> (R)-3-Hydroxy-3-methyl-2-oxopentanoate (R05069, EC 1.1.1.86). Catalysed by ketol-acid reductoisomerase: ilvC.
8. (R)-3-Hydroxy-3-methyl-2-oxopentanoate => (R)-2,3-Dihydroxy-3-methylpentanoate. (R)-2,3-Dihydroxy-3-methylpentanoate + NADP+ <=> (R)-3-Hydroxy-3-methyl-2-oxopentanoate + NADPH + H+ (R05068, EC 1.1.1.86). Catalysed by ketol-acid reductoisomerase: ilvC.
9. (R)-2,3-Dihydroxy-3-methylpentanoate <=> (S)-3-Methyl-2-oxopentanoic acid. (R)-2,3-Dihydroxy-3-methylpentanoate <=> (S)-3-Methyl-2-oxopentanoic acid + H2O (R05070, EC 4.2.1.9). Catalysed by dihydroxy-acid dehydratase: KUK_1453.
10. (S)-3-Methyl-2-oxopentanoic acid <=> L-Isoleucine. Reaction R02199. No gene is listed for this step.

KDO2-lipid A biosynthesis, Raetz pathway, LpxL-LpxM type (module M00060, partly present):
1. UDP-N-acetyl-alpha-D-glucosamine <=> UDP-3-O-(3-hydroxytetradecanoyl)-N-acetylglucosamine. (3R)-3-Hydroxytetradecanoyl-[acyl-carrier protein] + UDP-N-acetyl-alpha-D-glucosamine <=> Acyl-carrier protein + UDP-3-O-(3-hydroxytetradecanoyl)-N-acetylglucosamine (R04567, EC 2.3.1.129). Catalysed by UDP-N-acetylglucosamine acyltransferase: lpxA (KUK_0644).
2. UDP-3-O-(3-hydroxytetradecanoyl)-N-acetylglucosamine <=> UDP-3-O-(3-hydroxytetradecanoyl)-D-glucosamine. UDP-3-O-(3-hydroxytetradecanoyl)-N-acetylglucosamine + H2O <=> UDP-3-O-(3-hydroxytetradecanoyl)-D-glucosamine + Acetate (R04587, EC 3.5.1.108). Catalysed by UDP-3-O-[3-hydroxymyristoyl] N-acetylglucosamine deacetylase: lpxC (KUK_0730).
3. UDP-3-O-(3-hydroxytetradecanoyl)-D-glucosamine <=> UDP-2,3-bis(3-hydroxytetradecanoyl)glucosamine. UDP-3-O-(3-hydroxytetradecanoyl)-D-glucosamine + (3R)-3-Hydroxytetradecanoyl-[acyl-carrier protein] <=> UDP-2,3-bis(3-hydroxytetradecanoyl)glucosamine + Acyl-carrier protein (R04550, EC 2.3.1.191). Catalysed by UDP-3-O-[3-hydroxymyristoyl] glucosamine N-acyltransferase: lpxD (KUK_0642).
4. UDP-2,3-bis(3-hydroxytetradecanoyl)glucosamine <=> Lipid X. UDP-2,3-bis(3-hydroxytetradecanoyl)glucosamine + H2O <=> UMP + Lipid X (R04549, EC 3.6.1.54). Catalysed by UDP-2,3-diacylglucosamine hydrolase: lpxH (KUK_0463).
5. UDP-2,3-bis(3-hydroxytetradecanoyl)glucosamine + Lipid X <=> Lipid A disaccharide. UDP-2,3-bis(3-hydroxytetradecanoyl)glucosamine + Lipid X <=> UDP + Lipid A disaccharide (R04606, EC 2.4.1.182). Catalysed by lipid-A-disaccharide synthase: lpxB (KUK_0645).
6. Lipid A disaccharide <=> 2,3,2'3'-Tetrakis(3-hydroxytetradecanoyl)-D-glucosaminyl-1,6-beta-D-glucosamine 1,4'-bisphosphate. ATP + Lipid A disaccharide <=> ADP + 2,3,2'3'-Tetrakis(3-hydroxytetradecanoyl)-D-glucosaminyl-1,6-beta-D-glucosamine 1,4'-bisphosphate (R04657, EC 2.7.1.130). Catalysed by tetraacyldisaccharide 4'-kinase: lpxK (KUK_0605).
7. 2,3,2'3'-Tetrakis(3-hydroxytetradecanoyl)-D-glucosaminyl-1,6-beta-D-glucosamine 1,4'-bisphosphate <=> 3-Deoxy-D-manno-octulosonyl-lipid IV(A). 2,3,2'3'-Tetrakis(3-hydroxytetradecanoyl)-D-glucosaminyl-1,6-beta-D-glucosamine 1,4'-bisphosphate + CMP-3-deoxy-D-manno-octulosonate <=> 3-Deoxy-D-manno-octulosonyl-lipid IV(A) + CMP (R04658, EC 2.4.99.12). Catalysed by 3-deoxy-D-manno-octulosonic-acid transferase: WaaA (KUK_1063).
8. 3-Deoxy-D-manno-octulosonyl-lipid IV(A) <=> KDO2-lipid IVA. 3-Deoxy-D-manno-octulosonyl-lipid IV(A) + CMP-3-deoxy-D-manno-octulosonate <=> KDO2-lipid IVA + CMP (R05074, EC 2.4.99.13). Catalysed by 3-deoxy-D-manno-octulosonic-acid transferase: WaaA.
9. KDO2-lipid IVA <=> Lauroyl-KDO2-lipid IV(A). Dodecanoyl-[acyl-carrier protein] + KDO2-lipid IVA <=> Lauroyl-KDO2-lipid IV(A) + Acyl-carrier protein (R05146, EC 2.3.1.241). Catalysed by Kdo2-lipid IVA lauroyltransferase/acyltransferase: LpxL (KUK_1080), LpxM (KUK_1428).
10. Lauroyl-KDO2-lipid IV(A) <=> KDO2-lipid A. Reaction R05075. No gene is listed for this step.

Riboflavin biosynthesis, plants and bacteria, GTP => riboflavin/FMN/FAD (module M00125, partly present):
1. GTP <=> 2,5-Diamino-6-(5-phospho-D-ribosylamino)pyrimidin-4(3H)-one. GTP + 4 H2O <=> Formate + 2,5-Diamino-6-(5-phospho-D-ribosylamino)pyrimidin-4(3H)-one + 2 Orthophosphate (R00425, EC 3.5.4.25). Catalysed by 3,4-dihydroxy 2-butanone 4-phosphate synthase / GTP cyclohydrolase II: ribB2 (KUK_1184).
2. 2,5-Diamino-6-(5-phospho-D-ribosylamino)pyrimidin-4(3H)-one <=> 5-Amino-6-(5'-phosphoribosylamino)uracil. 2,5-Diamino-6-(5-phospho-D-ribosylamino)pyrimidin-4(3H)-one + H2O <=> 5-Amino-6-(5'-phosphoribosylamino)uracil + Ammonia (R03459, EC 3.5.4.26). Catalysed by diaminohydroxyphosphoribosylaminopyrimidine deaminase / 5-amino-6-(5-phosphoribosylamino)uracil reductase: ribD (KUK_0294).
3. 5-Amino-6-(5'-phosphoribosylamino)uracil <=> 5-Amino-6-(5'-phospho-D-ribitylamino)uracil. 5-Amino-6-(5'-phospho-D-ribitylamino)uracil + NADP+ <=> 5-Amino-6-(5'-phosphoribosylamino)uracil + NADPH + H+ (R03458, EC 1.1.1.193). Catalysed by diaminohydroxyphosphoribosylaminopyrimidine deaminase / 5-amino-6-(5-phosphoribosylamino)uracil reductase: ribD.
4. 5-Amino-6-(5'-phospho-D-ribitylamino)uracil <=> 5-Amino-6-(1-D-ribitylamino)uracil. Reaction R07280. No gene is listed for this step.
5. New starting compound: D-Ribulose 5-phosphate <=> L-3,4-Dihydroxybutan-2-one 4-phosphate. D-Ribulose 5-phosphate <=> L-3,4-Dihydroxybutan-2-one 4-phosphate + Formate (R07281, EC 4.1.99.12). Catalysed by 3,4-dihydroxy 2-butanone 4-phosphate synthase / GTP cyclohydrolase II: ribB2.
6. 5-Amino-6-(1-D-ribitylamino)uracil + L-3,4-Dihydroxybutan-2-one 4-phosphate <=> 6,7-Dimethyl-8-(D-ribityl)lumazine. 5-Amino-6-(1-D-ribitylamino)uracil + L-3,4-Dihydroxybutan-2-one 4-phosphate <=> 6,7-Dimethyl-8-(D-ribityl)lumazine + 2 H2O + Orthophosphate (R04457, EC 2.5.1.78). Catalysed by 6,7-dimethyl-8-ribityllumazine synthase: ribH (KUK_1183).
7. 6,7-Dimethyl-8-(D-ribityl)lumazine <=> Riboflavin. 2 6,7-Dimethyl-8-(D-ribityl)lumazine <=> Riboflavin + 5-Amino-6-(1-D-ribitylamino)uracil (R00066, EC 2.5.1.9). Catalysed by riboflavin synthase: ribE (KUK_0295).
8. Riboflavin <=> FMN. ATP + Riboflavin <=> ADP + FMN (R00549, EC 2.7.1.26). Catalysed by riboflavin kinase / FMN adenylyltransferase: ribF (KUK_1510).
9. FMN <=> FAD. ATP + FMN <=> Diphosphate + FAD (R00161, EC 2.7.7.2). Catalysed by riboflavin kinase / FMN adenylyltransferase: ribF.

C5 isoprenoid biosynthesis, non-mevalonate pathway (module M00096, partly present):
1. D-Glyceraldehyde 3-phosphate + Pyruvate <=> 1-Deoxy-D-xylulose 5-phosphate. Pyruvate + D-Glyceraldehyde 3-phosphate <=> 1-Deoxy-D-xylulose 5-phosphate + CO2 (R05636, EC 2.2.1.7). Catalysed by 1-deoxy-D-xylulose-5-phosphate synthase: dxs (KUK_0229).
2. 1-Deoxy-D-xylulose 5-phosphate <=> 2-C-Methyl-D-erythritol 4-phosphate. 2-C-Methyl-D-erythritol 4-phosphate + NADP+ <=> 1-Deoxy-D-xylulose 5-phosphate + NADPH + H+ (R05688, EC 1.1.1.267). Catalysed by 1-deoxy-D-xylulose-5-phosphate reductoisomerase: dxr (KUK_0638).
3. 2-C-Methyl-D-erythritol 4-phosphate <=> 4-(Cytidine 5'-diphospho)-2-C-methyl-D-erythritol. 2-C-Methyl-D-erythritol 4-phosphate + CTP <=> 4-(Cytidine 5'-diphospho)-2-C-methyl-D-erythritol + Diphosphate (R05633, EC 2.7.7.60). Catalysed by 2-C-methyl-D-erythritol 4-phosphate cytidylyltransferase / 2-C-methyl-D-erythritol 2,4-cyclodiphosphate synthase: ispDF (KUK_0092).
4. 4-(Cytidine 5'-diphospho)-2-C-methyl-D-erythritol <=> 2-Phospho-4-(cytidine 5'-diphospho)-2-C-methyl-D-erythritol. 4-(Cytidine 5'-diphospho)-2-C-methyl-D-erythritol + ATP <=> 2-Phospho-4-(cytidine 5'-diphospho)-2-C-methyl-D-erythritol + ADP (R05634, EC 2.7.1.148). Catalysed by 4-diphosphocytidyl-2-C-methyl-D-erythritol kinase: ispE (KUK_0930).
5. 2-Phospho-4-(cytidine 5'-diphospho)-2-C-methyl-D-erythritol <=> 2-C-Methyl-D-erythritol 2,4-cyclodiphosphate. 2-Phospho-4-(cytidine 5'-diphospho)-2-C-methyl-D-erythritol <=> 2-C-Methyl-D-erythritol 2,4-cyclodiphosphate + CMP (R05637, EC 4.6.1.12). Catalysed by 2-C-methyl-D-erythritol 4-phosphate cytidylyltransferase / 2-C-methyl-D-erythritol 2,4-cyclodiphosphate synthase: ispDF.
6. 2-C-Methyl-D-erythritol 2,4-cyclodiphosphate <=> 1-Hydroxy-2-methyl-2-butenyl 4-diphosphate. 2-C-Methyl-D-erythritol 2,4-cyclodiphosphate + 2 Reduced ferredoxin <=> 1-Hydroxy-2-methyl-2-butenyl 4-diphosphate + H2O + 2 Oxidized ferredoxin (R08689, EC 1.17.7.1). Catalysed by (E)-4-hydroxy-3-methylbut-2-enyl-diphosphate synthase: ispG (KUK_1251). Alternatively: 1-Hydroxy-2-methyl-2-butenyl 4-diphosphate + H2O + Oxidized flavodoxin <=> 2-C-Methyl-D-erythritol 2,4-cyclodiphosphate + Reduced flavodoxin (R10859, EC 1.17.7.3). Catalysed by (E)-4-hydroxy-3-methylbut-2-enyl-diphosphate synthase: ispG.
7. 1-Hydroxy-2-methyl-2-butenyl 4-diphosphate <=> Isopentenyl diphosphate. 1-Hydroxy-2-methyl-2-butenyl 4-diphosphate + 2 Reduced ferredoxin + 2 H+ <=> Isopentenyl diphosphate + 2 Oxidized ferredoxin + H2O (R05884, EC 1.17.7.4). Catalysed by 4-hydroxy-3-methylbut-2-en-1-yl diphosphate reductase: ispH (KUK_0026).
8. Isopentenyl diphosphate <=> Dimethylallyl diphosphate. Reaction R01123. No gene is listed for this step.

Gluconeogenesis, oxaloacetate => fructose-6P (module M00003, partly present):
1. Oxaloacetate <=> Phosphoenolpyruvate. Reaction R00431 or R00726 or R00341. No gene is listed for this step.
2. Phosphoenolpyruvate <=> 2-Phospho-D-glycerate. 2-Phospho-D-glycerate <=> Phosphoenolpyruvate + H2O (R00658, EC 4.2.1.11). Catalysed by enolase 1/2/3: eno (KUK_1406).
3. 2-Phospho-D-glycerate <=> 3-Phospho-D-glycerate (R01518, EC 5.4.2.11). Catalysed by 2,3-bisphosphoglycerate-dependent phosphoglycerate mutase: gpmA (KUK_1131).
4. 3-Phospho-D-glycerate <=> 3-Phospho-D-glyceroyl phosphate. Reaction R01512 (pgk), as in step 2 of module M00165.
5. 3-Phospho-D-glyceroyl phosphate <=> D-Glyceraldehyde 3-phosphate. Reaction R01061 (gap), as in step 3 of module M00165.
6. D-Glyceraldehyde 3-phosphate <=> Glycerone phosphate. Reaction R01015 (tpi), as in step 4 of module M00165.
7. Glycerone phosphate + D-Glyceraldehyde 3-phosphate <=> D-Fructose 1,6-bisphosphate. Reaction R01068 (fba), as in step 5 of module M00165.
8. D-Fructose 1,6-bisphosphate <=> D-Fructose 6-phosphate. Reaction R00762 (fbp), as in step 6 of module M00165.

Methionine biosynthesis, aspartate => homoserine => methionine (module M00017, partly present):
1. L-Aspartate <=> 4-Phospho-L-aspartate. Reaction R00480 (ask), as in step 1 of module M00016.
2. 4-Phospho-L-aspartate <=> L-Aspartate 4-semialdehyde. Reaction R02291 (asd), as in step 2 of module M00016.
3. L-Aspartate 4-semialdehyde <=> L-Homoserine. Reaction R01773 (KUK_1005), as in step 3 of module M00018. Alternatively: Reaction R01775 (KUK_1005), as in step 3 of module M00018.
4. L-Homoserine <=> O-Succinyl-L-homoserine. Succinyl-CoA + L-Homoserine <=> CoA + O-Succinyl-L-homoserine (R01777, EC 2.3.1.46). Catalysed by homoserine O-acetyltransferase/O-succinyltransferase: metX (KUK_1433).
5. O-Succinyl-L-homoserine <=> L-Cystathionine. Reaction R03260. No gene is listed for this step.
6. From the product of step 3: L-Homoserine <=> O-Phospho-L-homoserine. Reaction R01771 (thrB), as in step 4 of module M00018.
7. O-Phospho-L-homoserine <=> L-Cystathionine. Reaction R13363. No gene is listed for this step.
8. L-Cystathionine <=> L-Homocysteine. Reaction R01286. No gene is listed for this step.
9. L-Homocysteine <=> L-Methionine. 5-Methyltetrahydropteroyltri-L-glutamate + L-Homocysteine <=> Tetrahydropteroyltri-L-glutamate + L-Methionine (R04405, EC 2.1.1.14). Catalysed by 5-methyltetrahydropteroyltriglutamate--homocysteine methyltransferase: KUK_0941.

De novo pyrimidine biosynthesis, glutamine (+ PRPP) => UMP (module M00051, partly present):
1. L-Glutamine <=> Carbamoyl phosphate. 2 ATP + L-Glutamine + HCO3- + H2O <=> 2 ADP + Orthophosphate + L-Glutamate + Carbamoyl phosphate (R00575, EC 6.3.5.5). Catalysed by carbamoyl-phosphate synthase large subunit: carB (KUK_1374); carbamoyl-phosphate synthase small subunit: carA (KUK_1373).
2. Carbamoyl phosphate <=> N-Carbamoyl-L-aspartate. Carbamoyl phosphate + L-Aspartate <=> Orthophosphate + N-Carbamoyl-L-aspartate (R01397, EC 2.1.3.2). Catalysed by aspartate carbamoyltransferase catalytic subunit: pyrB (KUK_0268).
3. N-Carbamoyl-L-aspartate <=> (S)-Dihydroorotate. (S)-Dihydroorotate + H2O <=> N-Carbamoyl-L-aspartate (R01993, EC 3.5.2.3). Catalysed by dihydroorotase: pyrC (KUK_0127), pyrC (KUK_0269).
4. (S)-Dihydroorotate <=> Orotate. (S)-Dihydroorotate + Quinone <=> Orotate + Hydroquinone (R01868, EC 1.3.5.2). Catalysed by dihydroorotate dehydrogenase: pyrD (KUK_1341).
5. Orotate + 5-Phospho-alpha-D-ribose 1-diphosphate <=> Orotidine 5'-phosphate. Orotidine 5'-phosphate + Diphosphate <=> Orotate + 5-Phospho-alpha-D-ribose 1-diphosphate (R01870, EC 2.4.2.10). Catalysed by orotate phosphoribosyltransferase: pyrE (KUK_1429).
6. Orotidine 5'-phosphate <=> UMP. Orotidine 5'-phosphate <=> UMP + CO2 (R00965, EC 4.1.1.23). Catalysed by orotidine-5'-phosphate decarboxylase: KUK_1178.

Pentose phosphate pathway (Pentose phosphate cycle) (module M00004, partly present):
1. beta-D-Glucose 6-phosphate <=> D-Glucono-1,5-lactone 6-phosphate. Reaction R02736 or R10907. No gene is listed for this step.
2. D-Glucono-1,5-lactone 6-phosphate <=> 6-Phospho-D-gluconate. Reaction R02035. No gene is listed for this step.
3. 6-Phospho-D-gluconate <=> D-Ribulose 5-phosphate. Reaction R01528 or R10221. No gene is listed for this step.
4. D-Ribulose 5-phosphate <=> D-Xylulose 5-phosphate. Reaction R01529 (cbbeP), as in step 13 of module M00165.
5. From the product of step 3: D-Ribulose 5-phosphate <=> D-Ribose 5-phosphate. Reaction R01056 (rpiA), as in step 12 of module M00165.
6. D-Ribose 5-phosphate + D-Xylulose 5-phosphate <=> Sedoheptulose 7-phosphate + D-Glyceraldehyde 3-phosphate. Reaction R01641 (tktA), as in step 11 of module M00165.
7. Sedoheptulose 7-phosphate + D-Glyceraldehyde 3-phosphate <=> D-Erythrose 4-phosphate + D-Fructose 6-phosphate. Reaction R08575. No gene is listed for this step.
8. D-Erythrose 4-phosphate + D-Xylulose 5-phosphate <=> D-Fructose 6-phosphate + D-Glyceraldehyde 3-phosphate. Reaction R01067 (tktA), as in step 7 of module M00165.
9. D-Fructose 6-phosphate <=> alpha-D-Glucose 6-phosphate. alpha-D-Glucose 6-phosphate <=> D-Fructose 6-phosphate (R13199, EC 5.3.1.9). Catalysed by glucose-6-phosphate isomerase: pgi (KUK_1349).
10. alpha-D-Glucose 6-phosphate <=> beta-D-Glucose 6-phosphate (R02739, EC 5.3.1.9). Catalysed by glucose-6-phosphate isomerase: pgi.

Thiamine biosynthesis, prokaryotes, AIR (+ DXP/glycine) => TMP/TPP (module M00895, partly present):
1. Sulfur-carrier protein <=> Adenylyl-[sulfur-carrier protein]. Reaction R07459. No gene is listed for this step.
2. Adenylyl-[sulfur-carrier protein] <=> Thiocarboxy-[sulfur-carrier protein]. Reaction R07461. No gene is listed for this step.
3. New starting compound: Glycine <=> Iminoglycine. Glycine + Oxygen <=> Iminoglycine + Hydrogen peroxide (R07463, EC 1.4.3.19). Catalysed by glycine oxidase: KUK_1329.
4. 1-Deoxy-D-xylulose 5-phosphate + Iminoglycine + Thiocarboxy-[sulfur-carrier protein] <=> 2-[(2R,5Z)-2-Carboxy-4-methylthiazol-5(2H)-ylidene]ethyl phosphate. 1-Deoxy-D-xylulose 5-phosphate + Iminoglycine + Thiocarboxy-[sulfur-carrier protein] <=> 2-[(2R,5Z)-2-Carboxy-4-methylthiazol-5(2H)-ylidene]ethyl phosphate + Sulfur-carrier protein + 2 H2O (R10247, EC 2.8.1.10). Catalysed by thiazole synthase: KUK_1327.
5. 2-[(2R,5Z)-2-Carboxy-4-methylthiazol-5(2H)-ylidene]ethyl phosphate <=> 2-(2-Carboxy-4-methylthiazol-5-yl)ethyl phosphate. Reaction R09977. No gene is listed for this step.
6. New starting compound: Aminoimidazole ribotide <=> 4-Amino-2-methyl-5-(phosphooxymethyl)pyrimidine. Aminoimidazole ribotide + S-Adenosyl-L-methionine <=> 4-Amino-2-methyl-5-(phosphooxymethyl)pyrimidine + 5'-Deoxyadenosine + L-Methionine + Formate + CO (R03472, EC 4.1.99.17). Catalysed by phosphomethylpyrimidine synthase: thiC (KUK_0490).
7. 4-Amino-2-methyl-5-(phosphooxymethyl)pyrimidine <=> 4-Amino-5-hydroxymethyl-2-methylpyrimidine diphosphate. ATP + 4-Amino-2-methyl-5-(phosphooxymethyl)pyrimidine <=> ADP + 4-Amino-5-hydroxymethyl-2-methylpyrimidine diphosphate (R04509, EC 2.7.4.7). Catalysed by hydroxymethylpyrimidine/phosphomethylpyrimidine kinase: KUK_1229.
8. 4-Amino-5-hydroxymethyl-2-methylpyrimidine diphosphate + 2-(2-Carboxy-4-methylthiazol-5-yl)ethyl phosphate <=> Thiamin monophosphate. 4-Amino-5-hydroxymethyl-2-methylpyrimidine diphosphate + 2-(2-Carboxy-4-methylthiazol-5-yl)ethyl phosphate <=> Thiamin monophosphate + Diphosphate + CO2 (R10712, EC 2.5.1.3). Catalysed by thiamine-phosphate pyrophosphorylase: thiE (KUK_0264).
9. Thiamin monophosphate <=> Thiamin diphosphate. ATP + Thiamin monophosphate <=> ADP + Thiamin diphosphate (R00617, EC 2.7.4.16). Catalysed by thiamine-monophosphate kinase: thiL (KUK_1181).

Ubiquinone biosynthesis, prokaryotes, chorismate (+ polyprenyl-PP) => ubiquinol (module M00117, partly present):
1. Chorismate <=> 4-Hydroxybenzoate. Reaction R01302. No gene is listed for this step.
2. 4-Hydroxybenzoate + all-trans-Polyprenyl diphosphate <=> 4-Hydroxy-3-polyprenylbenzoate. all-trans-Polyprenyl diphosphate + 4-Hydroxybenzoate <=> 4-Hydroxy-3-polyprenylbenzoate + Diphosphate (R05000, EC 2.5.1.39). Catalysed by 4-hydroxybenzoate polyprenyltransferase: KUK_1057.
3. 4-Hydroxy-3-polyprenylbenzoate <=> 2-Polyprenylphenol. 2-Polyprenylphenol + CO2 <=> 4-Hydroxy-3-polyprenylbenzoate (R04985, EC 4.1.1.98). Catalysed by 4-hydroxy-3-polyprenylbenzoate decarboxylase: ubiD (KUK_0326); flavin prenyltransferase: KUK_1244.
4. 2-Polyprenylphenol <=> 2-Polyprenyl-6-hydroxyphenol. Reaction R08768. No gene is listed for this step.
5. 2-Polyprenyl-6-hydroxyphenol <=> 2-Polyprenyl-6-methoxyphenol. 2-Polyprenyl-6-hydroxyphenol + S-Adenosyl-L-methionine <=> 2-Polyprenyl-6-methoxyphenol + S-Adenosyl-L-homocysteine (R08769, EC 2.1.1.222). Catalysed by 2-polyprenyl-6-hydroxyphenyl methylase / 3-demethylubiquinone-9 3-methyltransferase: ubiG (KUK_0424).
6. 2-Polyprenyl-6-methoxyphenol <=> 2-Methoxy-6-all-trans-polyprenyl-1,4-benzoquinol. Reaction R12658. No gene is listed for this step.
7. 2-Methoxy-6-all-trans-polyprenyl-1,4-benzoquinol <=> 5-Methoxy-2-methyl-3-(all-trans-polyprenyl)benzene-1,4-diol. S-Adenosyl-L-methionine + 2-Methoxy-6-all-trans-polyprenyl-1,4-benzoquinol <=> S-Adenosyl-L-homocysteine + 5-Methoxy-2-methyl-3-(all-trans-polyprenyl)benzene-1,4-diol (R09737, EC 2.1.1.201). Catalysed by demethylmenaquinone methyltransferase / 2-methoxy-6-polyprenyl-1,4-benzoquinol methylase: ubiE (KUK_1224).
8. 5-Methoxy-2-methyl-3-(all-trans-polyprenyl)benzene-1,4-diol <=> 3-Demethylubiquinol. Reaction R12067. No gene is listed for this step.
9. 3-Demethylubiquinol <=> Ubiquinol. S-Adenosyl-L-methionine + 3-Demethylubiquinol <=> S-Adenosyl-L-homocysteine + Ubiquinol (R12657, EC 2.1.1.64). Catalysed by 2-polyprenyl-6-hydroxyphenyl methylase / 3-demethylubiquinone-9 3-methyltransferase: ubiG.

Pyridoxal phosphate biosynthesis, erythrose-4P => pyridoxal-P (module M00124, partly present):
1. D-Erythrose 4-phosphate <=> 4-Phospho-D-erythronate. Reaction R01825. No gene is listed for this step.
2. 4-Phospho-D-erythronate <=> 2-Oxo-3-hydroxy-4-phosphobutanoate. Reaction R04210. No gene is listed for this step.
3. 2-Oxo-3-hydroxy-4-phosphobutanoate <=> O-Phospho-4-hydroxy-L-threonine. O-Phospho-4-hydroxy-L-threonine + 2-Oxoglutarate <=> 2-Oxo-3-hydroxy-4-phosphobutanoate + L-Glutamate (R05085, EC 2.6.1.52). Catalysed by phosphoserine aminotransferase: serC.
4. O-Phospho-4-hydroxy-L-threonine <=> 2-Amino-3-oxo-4-phosphonooxybutyrate. O-Phospho-4-hydroxy-L-threonine + NAD+ <=> 2-Amino-3-oxo-4-phosphonooxybutyrate + NADH + H+ (R05681, EC 1.1.1.262). Catalysed by 4-hydroxythreonine-4-phosphate dehydrogenase: pdxA2 (KUK_0343).
5. 2-Amino-3-oxo-4-phosphonooxybutyrate <=> 3-Amino-2-oxopropyl phosphate. 2-Amino-3-oxo-4-phosphonooxybutyrate <=> 3-Amino-2-oxopropyl phosphate + CO2 (R07406, EC 1.1.1.262). Catalysed by 4-hydroxythreonine-4-phosphate dehydrogenase: pdxA2.
6. 3-Amino-2-oxopropyl phosphate <=> Pyridoxine phosphate. 3-Amino-2-oxopropyl phosphate + 1-Deoxy-D-xylulose 5-phosphate <=> Pyridoxine phosphate + Orthophosphate + 2 H2O (R05838, EC 2.6.99.2). Catalysed by pyridoxine 5-phosphate synthase: pdxJ (KUK_0672).
7. Pyridoxine phosphate <=> Pyridoxal phosphate. Pyridoxine phosphate + Oxygen <=> Hydrogen peroxide + Pyridoxal phosphate (R00278, EC 1.4.3.5). Catalysed by pyridoxamine 5'-phosphate oxidase: pdxH (KUK_0340).

Arginine biosynthesis, glutamate => acetylcitrulline => arginine (module M00845, partly present):
1. L-Glutamate <=> N-Acetyl-L-glutamate. Reaction R00259. No gene is listed for this step.
2. N-Acetyl-L-glutamate <=> N-Acetyl-L-glutamate 5-phosphate. ATP + N-Acetyl-L-glutamate <=> ADP + N-Acetyl-L-glutamate 5-phosphate (R02649, EC 2.7.2.8). Catalysed by acetylglutamate kinase: KUK_0910.
3. N-Acetyl-L-glutamate 5-phosphate <=> N-Acetyl-L-glutamate 5-semialdehyde. N-Acetyl-L-glutamate 5-semialdehyde + Orthophosphate + NADP+ <=> N-Acetyl-L-glutamate 5-phosphate + NADPH + H+ (R03443, EC 1.2.1.38). Catalysed by N-acetyl-gamma-glutamyl-phosphate reductase: KUK_0912.
4. N-Acetyl-L-glutamate 5-semialdehyde <=> N-Acetylornithine. N-Acetylornithine + 2-Oxoglutarate <=> N-Acetyl-L-glutamate 5-semialdehyde + L-Glutamate (R02283, EC 2.6.1.11). Catalysed by acetylornithine/N-succinyldiaminopimelate aminotransferase: argD.
5. N-Acetylornithine + Carbamoyl phosphate <=> N-Acetyl-L-citrulline. Reaction R07245. No gene is listed for this step.
6. N-Acetyl-L-citrulline <=> L-Citrulline. Reaction R09107. No gene is listed for this step.
7. L-Citrulline + L-Aspartate <=> N-(L-Arginino)succinate. Reaction R01954 (argG), as in step 2 of module M00844.
8. N-(L-Arginino)succinate <=> L-Arginine + Fumarate. Reaction R01086 (argH), as in step 3 of module M00844.

ADP-LDmanHep biosynthesis, sedoheptulose-7P => ADP-LDmanHep (module M00064, partly present):
1. Sedoheptulose 7-phosphate <=> D-glycero-beta-D-manno-Heptose 7-phosphate (R05645, EC 5.3.1.28). Catalysed by D-sedoheptulose 7-phosphate isomerase: KUK_1208.
2. D-glycero-beta-D-manno-Heptose 7-phosphate <=> D-glycero-beta-D-manno-Heptose 1,7-bisphosphate. ATP + D-glycero-beta-D-manno-Heptose 7-phosphate <=> ADP + D-glycero-beta-D-manno-Heptose 1,7-bisphosphate (R05646, EC 2.7.1.167). Catalysed by D-glycero-beta-D-manno-heptose-7-phosphate kinase: rfaE (KUK_0435).
3. D-glycero-beta-D-manno-Heptose 1,7-bisphosphate <=> D-glycero-beta-D-manno-Heptose 1-phosphate. D-glycero-beta-D-manno-Heptose 1,7-bisphosphate + H2O <=> D-glycero-beta-D-manno-Heptose 1-phosphate + Orthophosphate (R05647, EC 3.1.3.82). Catalysed by D-glycero-D-manno-heptose 1,7-bisphosphate phosphatase: KUK_0361.
4. D-glycero-beta-D-manno-Heptose 1-phosphate <=> ADP-D-glycero-beta-D-manno-heptose. ATP + D-glycero-beta-D-manno-Heptose 1-phosphate <=> Diphosphate + ADP-D-glycero-beta-D-manno-heptose (R05644, EC 2.7.7.70). Catalysed by D-glycero-beta-D-manno-heptose 1-phosphate adenylyltransferase: rfaE (KUK_1227).
5. ADP-D-glycero-beta-D-manno-heptose <=> ADP-L-glycero-beta-D-manno-heptose. Reaction R05176. No gene is listed for this step.

Methionine degradation (module M00035, partly present):
1. L-Methionine <=> S-Adenosyl-L-methionine. Orthophosphate + Diphosphate + S-Adenosyl-L-methionine <=> ATP + L-Methionine + H2O (R00177, EC 2.5.1.6). Catalysed by S-adenosylmethionine synthetase: metK (KUK_1427).
2. S-Adenosyl-L-methionine <=> S-Adenosyl-L-homocysteine. S-Adenosyl-L-methionine + DNA cytosine <=> S-Adenosyl-L-homocysteine + 5-Methylcytosine in DNA (R04858, EC 2.1.1.37). Catalysed by DNA (cytosine-5)-methyltransferase 1: KUK_0907, hhaIM (KUK_1280), hhaIM (KUK_1282).
3. S-Adenosyl-L-homocysteine <=> L-Homocysteine. S-Adenosyl-L-homocysteine + H2O <=> Adenosine + L-Homocysteine (R00192, EC 3.13.2.1). Catalysed by adenosylhomocysteinase: ahcY (KUK_1426).
4. L-Serine + L-Homocysteine <=> L-Cystathionine. Reaction R01290. No gene is listed for this step.

C1-unit interconversion, prokaryotes (module M00140, partly present):
1. Tetrahydrofolate <=> 5,10-Methylenetetrahydrofolate. 5,10-Methylenetetrahydrofolate + Glycine + H2O <=> Tetrahydrofolate + L-Serine (R00945, EC 2.1.2.1). Catalysed by glycine hydroxymethyltransferase: glyA (KUK_0292).
2. 5,10-Methylenetetrahydrofolate <=> 5,10-Methenyltetrahydrofolate. 5,10-Methylenetetrahydrofolate + NADP+ <=> 5,10-Methenyltetrahydrofolate + NADPH (R01220, EC 1.5.1.5). Catalysed by methylenetetrahydrofolate dehydrogenase (NADP+) / methenyltetrahydrofolate cyclohydrolase: folD (KUK_0616).
3. 5,10-Methenyltetrahydrofolate <=> 10-Formyltetrahydrofolate. 5,10-Methenyltetrahydrofolate + H2O <=> 10-Formyltetrahydrofolate + H+ (R01655, EC 3.5.4.9). Catalysed by methylenetetrahydrofolate dehydrogenase (NADP+) / methenyltetrahydrofolate cyclohydrolase: folD.
4. 10-Formyltetrahydrofolate <=> Tetrahydrofolate. Reaction R00943. No gene is listed for this step.

Isoleucine biosynthesis, pyruvate => 2-oxobutanoate (module M00535, partly present):
1. Pyruvate <=> (R)-2-Methylmalate. Reaction R07399. No gene is listed for this step.
2. (R)-2-Methylmalate <=> 2-Methylmaleate. (R)-2-Methylmalate <=> 2-Methylmaleate + H2O (R03896, EC 4.2.1.35). Catalysed by 3-isopropylmalate/(R)-2-methylmalate dehydratase large subunit: leuC2; 3-isopropylmalate/(R)-2-methylmalate dehydratase small subunit: leuD1.
3. 2-Methylmaleate <=> D-erythro-3-Methylmalate. 2-Methylmaleate + H2O <=> D-erythro-3-Methylmalate (R03898, EC 4.2.1.35). Catalysed by 3-isopropylmalate/(R)-2-methylmalate dehydratase large subunit: leuC2; 3-isopropylmalate/(R)-2-methylmalate dehydratase small subunit: leuD1.
4. D-erythro-3-Methylmalate <=> 2-Oxobutanoate. 2-Oxobutanoate + CO2 + NADH + H+ <=> D-erythro-3-Methylmalate + NAD+ (R00994, EC 1.1.1.85). Catalysed by 3-isopropylmalate dehydrogenase: leuB.

Thiamine salvage pathway, HMP/HET => TMP (module M00899, partly present):
1. 5-(2-Hydroxyethyl)-4-methylthiazole <=> 4-Methyl-5-(2-phosphooxyethyl)thiazole. Reaction R04448. No gene is listed for this step.
2. New starting compound: 4-Amino-5-hydroxymethyl-2-methylpyrimidine <=> 4-Amino-2-methyl-5-(phosphooxymethyl)pyrimidine. ATP + 4-Amino-5-hydroxymethyl-2-methylpyrimidine <=> ADP + 4-Amino-2-methyl-5-(phosphooxymethyl)pyrimidine (R03471, EC 2.7.1.49). Catalysed by hydroxymethylpyrimidine/phosphomethylpyrimidine kinase: KUK_1229.
3. 4-Amino-2-methyl-5-(phosphooxymethyl)pyrimidine <=> 4-Amino-5-hydroxymethyl-2-methylpyrimidine diphosphate. Reaction R04509 (KUK_1229), as in step 7 of module M00895.
4. 4-Amino-5-hydroxymethyl-2-methylpyrimidine diphosphate + 4-Methyl-5-(2-phosphooxyethyl)thiazole <=> Thiamin monophosphate. 4-Amino-5-hydroxymethyl-2-methylpyrimidine diphosphate + 4-Methyl-5-(2-phosphooxyethyl)thiazole <=> Diphosphate + Thiamin monophosphate (R03223, EC 2.5.1.3). Catalysed by thiamine-phosphate pyrophosphorylase: thiE.

C10-C20 isoprenoid biosynthesis, bacteria (module M00364, partly present):
1. Dimethylallyl diphosphate + Isopentenyl diphosphate <=> Geranyl diphosphate. Dimethylallyl diphosphate + Isopentenyl diphosphate <=> Diphosphate + Geranyl diphosphate (R01658, EC 2.5.1.1). Catalysed by farnesyl diphosphate synthase: ispA (KUK_0228).
